A KEGG organism pathway
Organism: Desulfosporosinus acidiphilus (Prokaryotes > Bacteria > Clostridia > Desulfosporosinus) (part 1 of 2)
Projected from a reference pathway through KEGG orthologs, so not all of it need apply to this organism.

## Reaction sequence 1
(1) CO2 <=> CO. CO + H2O + 2 Oxidized ferredoxin <=> CO2 + 2 Reduced ferredoxin + 2 H+ (R07157, EC 1.2.7.4). Catalysed by anaerobic carbon-monoxide dehydrogenase iron sulfur subunit: Desaci_0261; anaerobic carbon-monoxide dehydrogenase catalytic subunit: Desaci_0260, Desaci_0709, Desaci_2975.
(2) From the substrate of step 1: CO2 <=> Formate. Formate + NADP+ <=> CO2 + NADPH + H+ (R00134, EC 1.17.1.10). Catalysed by formate dehydrogenase (NADP+) alpha subunit: Desaci_0777.
(3) Formate + Tetrahydrofolate <=> 10-Formyltetrahydrofolate. Tetrahydrofolate + Formate + ATP <=> ADP + Orthophosphate + 10-Formyltetrahydrofolate (R00943, EC 6.3.4.3). Catalysed by formate--tetrahydrofolate ligase: Desaci_0075, Desaci_2786.
(4) 10-Formyltetrahydrofolate <=> 5,10-Methenyltetrahydrofolate. 5,10-Methenyltetrahydrofolate + H2O <=> 10-Formyltetrahydrofolate + H+ (R01655, EC 3.5.4.9). Catalysed by methylenetetrahydrofolate dehydrogenase (NADP+) / methenyltetrahydrofolate cyclohydrolase: Desaci_2520, Desaci_3339.
(5) 5,10-Methenyltetrahydrofolate <=> 5,10-Methylenetetrahydrofolate. 5,10-Methylenetetrahydrofolate + NADP+ <=> 5,10-Methenyltetrahydrofolate + NADPH (R01220, EC 1.5.1.5). Catalysed by methylenetetrahydrofolate dehydrogenase (NADP+) / methenyltetrahydrofolate cyclohydrolase: Desaci_2520, Desaci_3339.
(6) 5,10-Methylenetetrahydrofolate <=> 5-Methyltetrahydrofolate. 5-Methyltetrahydrofolate + NAD+ <=> 5,10-Methylenetetrahydrofolate + NADH + H+ (R07168, EC 1.5.1.54). Catalysed by methylenetetrahydrofolate reductase (NADH): Desaci_2270, Desaci_2526.
(7) CO + 5-Methyltetrahydrofolate <=> Tetrahydrofolate + Acetyl-CoA. 5-Methyltetrahydrofolate + Co(I) corrinoid protein + H+ <=> Methyl-Co(III) corrinoid protein + Tetrahydrofolate (R02289, EC 2.1.1.258). Catalysed by 5-methyltetrahydrofolate corrinoid/iron sulfur protein methyltransferase: Desaci_2790, Desaci_2831, Desaci_2969. Then: Acetyl-CoA + Co(I) corrinoid protein + H+ <=> CO + Methyl-Co(III) corrinoid protein + CoA (R08433, EC 2.3.1.169). Catalysed by acetyl-CoA synthase: Desaci_2974. Alternatively: Tetrahydrofolate + Acetyl-CoA <=> 5-Methyltetrahydrofolate + CoA + CO (R10243, EC 2.1.1.258, 2.3.1.169). Catalysed by acetyl-CoA decarbonylase/synthase, CODH/ACS complex subunit delta: Desaci_2970; acetyl-CoA decarbonylase/synthase, CODH/ACS complex subunit gamma: Desaci_2973; acetyl-CoA synthase: Desaci_2974; 5-methyltetrahydrofolate corrinoid/iron sulfur protein methyltransferase: Desaci_2790, Desaci_2831, Desaci_2969.

## Reaction sequence 2
(1) D-Fructose 6-phosphate + D-Glyceraldehyde 3-phosphate <=> D-Erythrose 4-phosphate + D-Xylulose 5-phosphate (R01067, EC 2.2.1.1). Catalysed by transketolase: Desaci_4601, Desaci_4602.
(2) D-Erythrose 4-phosphate + D-Fructose 6-phosphate <=> Sedoheptulose 7-phosphate + D-Glyceraldehyde 3-phosphate. Sedoheptulose 7-phosphate + D-Glyceraldehyde 3-phosphate <=> D-Erythrose 4-phosphate + D-Fructose 6-phosphate (R08575, EC 2.2.1.2). Catalysed by transaldolase: Desaci_4648.
(3) Sedoheptulose 7-phosphate + D-Glyceraldehyde 3-phosphate <=> D-Ribose 5-phosphate + D-Xylulose 5-phosphate (R01641, EC 2.2.1.1). Catalysed by transketolase: Desaci_4601, Desaci_4602.
(4) D-Xylulose 5-phosphate <=> D-Ribulose 5-phosphate. D-Ribulose 5-phosphate <=> D-Xylulose 5-phosphate (R01529, EC 5.1.3.1). Catalysed by ribulose-phosphate 3-epimerase: Desaci_3676.
(5) D-Ribulose 5-phosphate <=> D-Ribose 5-phosphate. D-Ribose 5-phosphate <=> D-Ribulose 5-phosphate (R01056, EC 5.3.1.6). Catalysed by ribose 5-phosphate isomerase B: Desaci_4639.

## Reaction sequence 3
(1) D-Galacturonate <=> D-Tagaturonate (R01983, EC 5.3.1.12). Catalysed by glucuronate isomerase: Desaci_1149.
(2) D-Tagaturonate <=> D-Altronate. D-Altronate + NAD+ <=> D-Tagaturonate + NADH + H+ (R02555, EC 1.1.1.58). Catalysed by tagaturonate reductase: Desaci_1152.
(3) D-Altronate <=> 2-Dehydro-3-deoxy-D-gluconate. D-Altronate <=> 2-Dehydro-3-deoxy-D-gluconate + H2O (R01540, EC 4.2.1.7). Catalysed by altronate hydrolase: Desaci_1153; altronate dehydratase small subunit: Desaci_0422; altronate dehydratase large subunit: Desaci_0423.
(4) 2-Dehydro-3-deoxy-D-gluconate <=> 2-Dehydro-3-deoxy-6-phospho-D-gluconate. ATP + 2-Dehydro-3-deoxy-D-gluconate <=> ADP + 2-Dehydro-3-deoxy-6-phospho-D-gluconate (R01541, EC 2.7.1.45). Catalysed by 2-dehydro-3-deoxygluconokinase: Desaci_1151.
(5) 2-Dehydro-3-deoxy-6-phospho-D-gluconate <=> Pyruvate + D-Glyceraldehyde 3-phosphate. 2-Dehydro-3-deoxy-6-phospho-D-gluconate <=> D-Glyceraldehyde 3-phosphate + Pyruvate (R05605, EC 4.1.2.14). Catalysed by 2-dehydro-3-deoxyphosphogluconate aldolase / (4S)-4-hydroxy-2-oxoglutarate aldolase: Desaci_1150.

## Reaction sequence 4
(1) Sulfate <=> Adenylyl sulfate. ATP + Sulfate <=> Diphosphate + Adenylyl sulfate (R00529, EC 2.7.7.4). Catalysed by bifunctional enzyme CysN/CysC: Desaci_4273; sulfate adenylyltransferase: Desaci_2318.
(2) Adenylyl sulfate <=> Sulfite. AMP + Sulfite + FAD <=> Adenylyl sulfate + FADH2 (R08553, EC 1.8.99.2). Catalysed by adenylylsulfate reductase, subunit A: Desaci_2320; adenylylsulfate reductase, subunit B: Desaci_2312, Desaci_2319.
(3) Sulfite <=> Protein-trisulfide. Protein-trisulfide + NAD+ + 3 H2O <=> Protein dithiol + Sulfite + NADH + H+ (R00861, EC 1.8.1.22). Catalysed by dissimilatory sulfite reductase alpha subunit: Desaci_3005; dissimilatory sulfite reductase beta subunit: Desaci_3004.
(4) Protein-trisulfide <=> Hydrogen sulfide. Hydrogen sulfide + Protein dithiol + 2 p-Benzoquinone <=> Protein-trisulfide + 2 Hydroquinone (R13227, EC 1.8.5.10). Catalysed by [DsrC]-trisulfide reductase subunit M: Desaci_2281; [DsrC]-trisulfide reductase subunit K: Desaci_2282; [DsrC]-trisulfide reductase subunit O: Desaci_2284; [DsrC]-trisulfide reductase subunit P: Desaci_2285.

## Reaction sequence 5
(1) Acetyl-CoA <=> Acetyl phosphate. Acetyl-CoA + Orthophosphate <=> CoA + Acetyl phosphate (R00230, EC 2.3.1.8). Catalysed by putative phosphotransacetylase: Desaci_3727.
(2) Acetyl phosphate <=> Acetate. ATP + Acetate <=> ADP + Acetyl phosphate (R00315, EC 2.7.2.1). Catalysed by acetate kinase: Desaci_3663.

## Reaction sequence 6 (genes listed for only part of it)
(1) CO2 + D-Ribulose 1,5-bisphosphate <=> 3-Phospho-D-glycerate. Reaction R00024. No gene is listed for this step.
(2) 3-Phospho-D-glycerate <=> 3-Phospho-D-glyceroyl phosphate. ATP + 3-Phospho-D-glycerate <=> ADP + 3-Phospho-D-glyceroyl phosphate (R01512, EC 2.7.2.3). Catalysed by phosphoglycerate kinase: Desaci_4574.
(3) 3-Phospho-D-glyceroyl phosphate <=> D-Glyceraldehyde 3-phosphate. D-Glyceraldehyde 3-phosphate + Orthophosphate + NAD+ <=> 3-Phospho-D-glyceroyl phosphate + NADH + H+ (R01061, EC 1.2.1.12). Catalysed by glyceraldehyde 3-phosphate dehydrogenase (phosphorylating): Desaci_2924.
(4) D-Glyceraldehyde 3-phosphate <=> Glycerone phosphate (R01015, EC 5.3.1.1). Catalysed by triosephosphate isomerase (TIM): Desaci_4573.
(5) D-Glyceraldehyde 3-phosphate + Glycerone phosphate <=> D-Fructose 1,6-bisphosphate. D-Fructose 1,6-bisphosphate <=> Glycerone phosphate + D-Glyceraldehyde 3-phosphate (R01068, EC 4.1.2.13). Catalysed by fructose-bisphosphate aldolase, class II: Desaci_2756.
(6) D-Fructose 1,6-bisphosphate <=> D-Fructose 6-phosphate. D-Fructose 1,6-bisphosphate + H2O <=> D-Fructose 6-phosphate + Orthophosphate (R00762, EC 3.1.3.11). Catalysed by fructose-1,6-bisphosphatase II: Desaci_4647.
(7) D-Fructose 6-phosphate + D-Glyceraldehyde 3-phosphate <=> D-Erythrose 4-phosphate + D-Xylulose 5-phosphate. Reaction R01067 (Desaci_4601, Desaci_4602), as in step 1 of reaction sequence 2.
(8) D-Erythrose 4-phosphate + Glycerone phosphate <=> Sedoheptulose 1,7-bisphosphate. Sedoheptulose 1,7-bisphosphate <=> Glycerone phosphate + D-Erythrose 4-phosphate (R01829, EC 4.1.2.13). Catalysed by fructose-bisphosphate aldolase, class II: Desaci_2756.
(9) From the product of step 7: D-Erythrose 4-phosphate + D-Fructose 6-phosphate <=> Sedoheptulose 7-phosphate + D-Glyceraldehyde 3-phosphate. Reaction R08575 (Desaci_4648), as in step 2 of reaction sequence 2.
(10) From the product of step 8: Sedoheptulose 1,7-bisphosphate <=> Sedoheptulose 7-phosphate. Reaction R01845. No gene is listed for this step.
(11) Sedoheptulose 7-phosphate + D-Glyceraldehyde 3-phosphate <=> D-Ribose 5-phosphate + D-Xylulose 5-phosphate. Reaction R01641 (Desaci_4601, Desaci_4602), as in step 3 of reaction sequence 2.
(12) D-Ribose 5-phosphate <=> D-Ribulose 5-phosphate. Reaction R01056 (Desaci_4639), as in step 5 of reaction sequence 2.
(13) From the product of step 11: D-Xylulose 5-phosphate <=> D-Ribulose 5-phosphate. Reaction R01529 (Desaci_3676), as in step 4 of reaction sequence 2.
(14) D-Ribulose 5-phosphate <=> D-Ribulose 1,5-bisphosphate. Reaction R01523. No gene is listed for this step.

## Reaction sequence 7 (genes listed for only part of it)
(1) Acetyl-CoA <=> Pyruvate. 2 Reduced ferredoxin + Acetyl-CoA + CO2 + 2 H+ <=> 2 Oxidized ferredoxin + Pyruvate + CoA (R01196, EC 1.2.7.1, 1.2.7.11). Catalysed by 2-oxoglutarate/2-oxoacid ferredoxin oxidoreductase subunit alpha: Desaci_0644, Desaci_2297, Desaci_3320; 2-oxoglutarate/2-oxoacid ferredoxin oxidoreductase subunit beta: Desaci_0645, Desaci_2298, Desaci_3319; pyruvate-ferredoxin/flavodoxin oxidoreductase: Desaci_0024, Desaci_0432. Alternatively: Pyruvate + CoA + Oxidized flavodoxin <=> Acetyl-CoA + CO2 + Reduced flavodoxin (R10866, EC 1.2.8.1). Catalysed by pyruvate-ferredoxin/flavodoxin oxidoreductase: Desaci_0024, Desaci_0432.
(2) Pyruvate <=> Phosphoenolpyruvate. ATP + Pyruvate + H2O <=> AMP + Phosphoenolpyruvate + Orthophosphate (R00199, EC 2.7.9.2). Catalysed by pyruvate, water dikinase: Desaci_2108. Alternatively: ATP + Pyruvate + Orthophosphate <=> AMP + Phosphoenolpyruvate + Diphosphate (R00206, EC 2.7.9.1). Catalysed by pyruvate, orthophosphate dikinase: Desaci_3988.
(3) Phosphoenolpyruvate <=> Oxaloacetate. Reaction R00345. No gene is listed for this step.
Alternative to steps 2-3: Pyruvate <=> Oxaloacetate. ATP + Pyruvate + HCO3- <=> ADP + Orthophosphate + Oxaloacetate (R00344, EC 6.4.1.1). Catalysed by pyruvate carboxylase: Desaci_2175.
(4) Oxaloacetate <=> (S)-Malate. Reaction R00342. No gene is listed for this step.
(5) (S)-Malate <=> Fumarate. (S)-Malate <=> Fumarate + H2O (R01082, EC 4.2.1.2). Catalysed by fumarate hydratase subunit alpha: Desaci_0139, Desaci_4367; fumarate hydratase subunit beta: Desaci_0140, Desaci_4366.
(6) Fumarate <=> Succinate. Quinone + Succinate <=> Hydroquinone + Fumarate (R02164, EC 1.3.5.1). Catalysed by succinate dehydrogenase flavoprotein subunit: Desaci_0136; succinate dehydrogenase iron-sulfur subunit: Desaci_0135; succinate dehydrogenase cytochrome b subunit: Desaci_0137.
(7) Succinate <=> Succinyl-CoA. ATP + Succinate + CoA <=> ADP + Orthophosphate + Succinyl-CoA (R00405, EC 6.2.1.5). Catalysed by succinyl-CoA synthetase alpha subunit: Desaci_0227, Desaci_0693, Desaci_1891, Desaci_2384; succinyl-CoA synthetase beta subunit: Desaci_0225, Desaci_0692, Desaci_1890, Desaci_2383.
(8) Succinyl-CoA <=> 2-Oxoglutarate. 2 Reduced ferredoxin + Succinyl-CoA + CO2 + 2 H+ <=> 2 Oxidized ferredoxin + 2-Oxoglutarate + CoA (R01197, EC 1.2.7.11, 1.2.7.3). Catalysed by 2-oxoglutarate/2-oxoacid ferredoxin oxidoreductase subunit alpha: Desaci_0644, Desaci_2297, Desaci_3320; 2-oxoglutarate/2-oxoacid ferredoxin oxidoreductase subunit beta: Desaci_0645, Desaci_2298, Desaci_3319; 2-oxoglutarate ferredoxin oxidoreductase subunit delta: Desaci_2296, Desaci_3321; 2-oxoglutarate ferredoxin oxidoreductase subunit gamma: Desaci_2299, Desaci_3318.
(9) 2-Oxoglutarate <=> Isocitrate. Reaction R00267. No gene is listed for this step.
(10) Isocitrate <=> cis-Aconitate. Reaction R01900. No gene is listed for this step.
(11) cis-Aconitate <=> Citrate. Reaction R01325. No gene is listed for this step.
(12) Citrate <=> (3S)-Citryl-CoA. Reaction R01322. No gene is listed for this step.
(13) (3S)-Citryl-CoA <=> Oxaloacetate + Acetyl-CoA. Reaction R00354. No gene is listed for this step.

## Reaction sequence 8 (genes listed for only part of it)
(1) beta-D-Glucose 6-phosphate <=> D-Glucono-1,5-lactone 6-phosphate. Reaction R02736 or R10907. No gene is listed for this step.
(2) D-Glucono-1,5-lactone 6-phosphate <=> 6-Phospho-D-gluconate. Reaction R02035. No gene is listed for this step.
(3) 6-Phospho-D-gluconate <=> D-Ribulose 5-phosphate. Reaction R01528 or R10221. No gene is listed for this step.
(4) D-Ribulose 5-phosphate <=> D-Xylulose 5-phosphate. Reaction R01529 (Desaci_3676), as in step 4 of reaction sequence 2.
(5) From the product of step 3: D-Ribulose 5-phosphate <=> D-Ribose 5-phosphate. Reaction R01056 (Desaci_4639), as in step 5 of reaction sequence 2.
(6) D-Ribose 5-phosphate + D-Xylulose 5-phosphate <=> Sedoheptulose 7-phosphate + D-Glyceraldehyde 3-phosphate. Reaction R01641 (Desaci_4601, Desaci_4602), as in step 3 of reaction sequence 2.
(7) Sedoheptulose 7-phosphate + D-Glyceraldehyde 3-phosphate <=> D-Erythrose 4-phosphate + D-Fructose 6-phosphate. Reaction R08575 (Desaci_4648), as in step 2 of reaction sequence 2.
(8) D-Erythrose 4-phosphate + D-Xylulose 5-phosphate <=> D-Fructose 6-phosphate + D-Glyceraldehyde 3-phosphate. Reaction R01067 (Desaci_4601, Desaci_4602), as in step 1 of reaction sequence 2.
(9) D-Fructose 6-phosphate <=> alpha-D-Glucose 6-phosphate. alpha-D-Glucose 6-phosphate <=> D-Fructose 6-phosphate (R13199, EC 5.3.1.9). Catalysed by glucose-6-phosphate isomerase: Desaci_3086.
(10) alpha-D-Glucose 6-phosphate <=> beta-D-Glucose 6-phosphate (R02739, EC 5.3.1.9). Catalysed by glucose-6-phosphate isomerase: Desaci_3086.

## Reaction sequence 9 (genes listed for only part of it)
(1) Methylamine <=> 2-(Methylthio)ethanesulfonate. Reaction R09998. No gene is listed for this step.
(2) New starting compound: Dimethylamine <=> 2-(Methylthio)ethanesulfonate. Reaction R09999. No gene is listed for this step.
(3) New starting compound: Trimethylamine <=> 2-(Methylthio)ethanesulfonate. Trimethylamine + Coenzyme M <=> 2-(Methylthio)ethanesulfonate + Dimethylamine (R09124, EC 2.1.1.247, 2.1.1.250). Catalysed by trimethylamine corrinoid protein: Desaci_2835.
(4) 2-(Methylthio)ethanesulfonate + Coenzyme B <=> Methane + Coenzyme M 7-mercaptoheptanoylthreonine-phosphate heterodisulfide. Reaction R04541. No gene is listed for this step.
(5) Coenzyme M 7-mercaptoheptanoylthreonine-phosphate heterodisulfide <=> Coenzyme B. Coenzyme B + Coenzyme M + 2 Oxidized ferredoxin <=> Coenzyme M 7-mercaptoheptanoylthreonine-phosphate heterodisulfide + 2 Reduced ferredoxin + 2 H+ (R11931, EC 1.8.7.3). Catalysed by heterodisulfide reductase subunit A2: Desaci_2523, Desaci_2630; heterodisulfide reductase subunit B2: Desaci_2522; heterodisulfide reductase subunit C2: Desaci_2521. Alternatively: Coenzyme B + Coenzyme M + 2 Coenzyme F420 + 2 Reduced ferredoxin + 2 H+ <=> Coenzyme M 7-mercaptoheptanoylthreonine-phosphate heterodisulfide + 2 Reduced coenzyme F420 + 2 Oxidized ferredoxin (R11928, EC 1.8.98.4). Catalysed by heterodisulfide reductase subunit A2: Desaci_2523, Desaci_2630; heterodisulfide reductase subunit B2: Desaci_2522; heterodisulfide reductase subunit C2: Desaci_2521. Alternatively: Coenzyme B + Coenzyme M + 2 Reduced ferredoxin + 2 H+ <=> Coenzyme M 7-mercaptoheptanoylthreonine-phosphate heterodisulfide + 2 Oxidized ferredoxin + 2 Hydrogen (R11943, EC 1.8.98.5). Catalysed by heterodisulfide reductase subunit A2: Desaci_2523, Desaci_2630; heterodisulfide reductase subunit B2: Desaci_2522; heterodisulfide reductase subunit C2: Desaci_2521; F420-non-reducing hydrogenase iron-sulfur subunit: Desaci_2524, Desaci_2629. Alternatively: Coenzyme B + Coenzyme M + 2 Reduced ferredoxin + 2 CO2 + 2 H+ <=> Coenzyme M 7-mercaptoheptanoylthreonine-phosphate heterodisulfide + 2 Oxidized ferredoxin + 2 Formate (R11944, EC 1.8.98.6). Catalysed by formate dehydrogenase (coenzyme F420) beta subunit: Desaci_2628; heterodisulfide reductase subunit A2: Desaci_2523, Desaci_2630; heterodisulfide reductase subunit B2: Desaci_2522; heterodisulfide reductase subunit C2: Desaci_2521; F420-non-reducing hydrogenase iron-sulfur subunit: Desaci_2524, Desaci_2629.

## Further reactions
Acetyl-CoA <=> Malonyl-CoA. ATP + Acetyl-CoA + HCO3- <=> ADP + Orthophosphate + Malonyl-CoA (R00742, EC 6.4.1.2). Catalysed by acetyl-CoA carboxylase, biotin carboxylase subunit: Desaci_1896, Desaci_2151, Desaci_3346; acetyl-CoA carboxylase carboxyl transferase subunit alpha: Desaci_1772; acetyl-CoA carboxylase carboxyl transferase subunit beta: Desaci_1771; acetyl-CoA carboxylase biotin carboxyl carrier protein: Desaci_2150.
(S)-Methylmalonyl-CoA <=> (R)-Methylmalonyl-CoA. (R)-Methylmalonyl-CoA <=> (S)-Methylmalonyl-CoA (R02765, EC 5.1.99.1). Catalysed by methylmalonyl-CoA/ethylmalonyl-CoA epimerase: Desaci_1894.
(R)-Methylmalonyl-CoA <=> Succinyl-CoA (R00833, EC 5.4.99.2). Catalysed by methylmalonyl-CoA mutase, N-terminal domain: Desaci_1892, Desaci_2814; methylmalonyl-CoA mutase, C-terminal domain: Desaci_1893, Desaci_2813.
4-Hydroxybutyryl-CoA <=> Crotonoyl-CoA. 4-Hydroxybutyryl-CoA <=> Crotonoyl-CoA + H2O (R10782, EC 4.2.1.120). Catalysed by 4-hydroxybutyryl-CoA dehydratase / vinylacetyl-CoA-Delta-isomerase: Desaci_1066, Desaci_1680.
(S)-3-Hydroxybutanoyl-CoA <=> Acetoacetyl-CoA. (S)-3-Hydroxybutanoyl-CoA + NAD+ <=> Acetoacetyl-CoA + NADH + H+ (R01975, EC 1.1.1.35). Catalysed by 3-hydroxyacyl-CoA dehydrogenase: Desaci_0706, Desaci_2228.
Acetoacetyl-CoA <=> Acetyl-CoA. 2 Acetyl-CoA <=> CoA + Acetoacetyl-CoA (R00238, EC 2.3.1.16, 2.3.1.9). Catalysed by acetyl-CoA C-acetyltransferase: Desaci_0427, Desaci_0699, Desaci_0702, Desaci_2605, Desaci_2717, Desaci_2721, Desaci_2925, Desaci_3612; acetyl-CoA acyltransferase: Desaci_0707, Desaci_1191, Desaci_2229, Desaci_2342.
2-Hydroxymuconate <=> gamma-Oxalocrotonate (R03966, EC 5.3.2.6). Catalysed by 4-oxalocrotonate tautomerase: Desaci_0729, Desaci_1711.
Acetaldehyde <=> Acetyl-CoA. Acetaldehyde + CoA + NAD+ <=> Acetyl-CoA + NADH + H+ (R00228, EC 1.2.1.10). Catalysed by acetaldehyde dehydrogenase (acetylating): Desaci_1569, Desaci_1582.
2-Hydroxy-5-methyl-cis,cis-muconate <=> 2-Oxo-5-methyl-cis-muconate (R05389, EC 5.3.2.6). Catalysed by 4-oxalocrotonate tautomerase: Desaci_0729, Desaci_1711.
(R)-3-Hydroxybutanoyl-CoA <=> Crotonoyl-CoA. (R)-3-Hydroxybutanoyl-CoA <=> Crotonoyl-CoA + H2O (R03027, EC 4.2.1.55). Catalysed by 3-hydroxybutyryl-CoA dehydratase: Desaci_2718.
(2S)-Ethylmalonyl-CoA <=> (2R)-Ethylmalonyl-CoA (R09979, EC 5.1.99.1). Catalysed by methylmalonyl-CoA/ethylmalonyl-CoA epimerase: Desaci_1894.
Oxaloacetate + Acetyl-CoA <=> Citrate. Citrate + CoA <=> Acetyl-CoA + H2O + Oxaloacetate (R00351, EC 2.3.3.5). Catalysed by 2-methylcitrate synthase: Desaci_0247.
2-Oxoglutarate <=> L-Glutamate. L-Glutamate + NADP+ + H2O <=> 2-Oxoglutarate + Ammonia + NADPH + H+ (R00248, EC 1.4.1.13, 1.4.1.4). Catalysed by glutamate dehydrogenase (NADP+): Desaci_2687; glutamate synthase (NADPH) large chain: Desaci_0741; glutamate synthase (NADPH) small chain: Desaci_0742, Desaci_3340.
L-Glutamate <=> L-threo-3-Methylaspartate. L-threo-3-Methylaspartate <=> L-Glutamate (R00262, EC 5.4.99.1). Catalysed by methylaspartate mutase sigma subunit: Desaci_4376; methylaspartate mutase epsilon subunit: Desaci_4374.
L-threo-3-Methylaspartate <=> Mesaconate. L-threo-3-Methylaspartate <=> Mesaconate + Ammonia (R03696, EC 4.3.1.2). Catalysed by methylaspartate ammonia-lyase: Desaci_4373.
5-Aminopentanoate <=> 5-Oxopentanoate. 5-Aminopentanoate + 2-Oxoglutarate <=> 5-Oxopentanoate + L-Glutamate (R02274, EC 2.6.1.48). Catalysed by 4-aminobutyrate aminotransferase / (S)-3-amino-2-methylpropionate transaminase / 5-aminovalerate transaminase: Desaci_2688.
L-Lysine <=> D-Lysine (R00460, EC 5.1.1.10). Catalysed by amino-acid racemase: Desaci_2417.
Glycine <=> L-Serine. 5,10-Methylenetetrahydrofolate + Glycine + H2O <=> Tetrahydrofolate + L-Serine (R00945, EC 2.1.2.1). Catalysed by glycine hydroxymethyltransferase: Desaci_4637.
Hydroxypyruvate <=> D-Glycerate. D-Glycerate + NAD+ <=> Hydroxypyruvate + NADH + H+ (R01388, EC 1.1.1.26). Catalysed by glyoxylate reductase: Desaci_0965.
D-Glycerate <=> 2-Phospho-D-glycerate. D-Glycerate + ATP <=> 2-Phospho-D-glycerate + ADP (R08572, EC 2.7.1.165). Catalysed by glycerate 2-kinase: Desaci_3199.
2-Phospho-D-glycerate <=> Phosphoenolpyruvate. 2-Phospho-D-glycerate <=> Phosphoenolpyruvate + H2O (R00658, EC 4.2.1.11). Catalysed by enolase 1/2/3: Desaci_4571.
Phenylacetic acid <=> Phenylacetyl-CoA. ATP + Phenylacetic acid + CoA <=> AMP + Diphosphate + Phenylacetyl-CoA (R02539, EC 6.2.1.30). Catalysed by phenylacetate-CoA ligase: Desaci_0411, Desaci_3693.
(3S)-3-Hydroxyadipyl-CoA <=> 3-Oxoadipyl-CoA. (3S)-3-Hydroxyadipyl-CoA + NAD+ <=> 3-Oxoadipyl-CoA + NADH + H+ (R06941, EC 1.1.1.157). Catalysed by 3-hydroxybutyryl-CoA dehydrogenase: Desaci_0698, Desaci_0700, Desaci_1057, Desaci_1075, Desaci_2340, Desaci_2928, Desaci_3614.
3-Oxoadipyl-CoA <=> Succinyl-CoA. Succinyl-CoA + Acetyl-CoA <=> CoA + 3-Oxoadipyl-CoA (R00829, EC 2.3.1.16). Catalysed by acetyl-CoA acyltransferase: Desaci_0707, Desaci_1191, Desaci_2229, Desaci_2342.
5-Formyl-5,6,7,8-tetrahydromethanopterin <=> 5,10-Methenyltetrahydromethanopterin. 5,10-Methenyltetrahydromethanopterin + H2O <=> 5-Formyl-5,6,7,8-tetrahydromethanopterin + H+ (R03464, EC 3.5.4.27). Catalysed by methenyltetrahydromethanopterin cyclohydrolase: Desaci_3581.
Acetate <=> Acetyl-CoA. ATP + Acetate + CoA <=> AMP + Diphosphate + Acetyl-CoA (R00235, EC 6.2.1.1). Catalysed by acetyl-CoA synthetase: Desaci_0451, Desaci_1899.
Acetyl-CoA <=> 5-Methyl-5,6,7,8-tetrahydromethanopterin. Acetyl-CoA + 5,6,7,8-Tetrahydromethanopterin <=> CoA + 5-Methyl-5,6,7,8-tetrahydromethanopterin + CO (R09096). Catalysed by acetyl-CoA decarbonylase/synthase, CODH/ACS complex subunit delta: Desaci_2970; acetyl-CoA decarbonylase/synthase, CODH/ACS complex subunit gamma: Desaci_2973.
Cadaverine <=> 5-Aminopentanal. Cadaverine + 2-Oxoglutarate <=> 5-Aminopentanal + L-Glutamate (R12214, EC 2.6.1.82). Catalysed by putrescine aminotransferase: Desaci_2685.
L-Aspartate <=> 4-Phospho-L-aspartate. ATP + L-Aspartate <=> ADP + 4-Phospho-L-aspartate (R00480, EC 2.7.2.4). Catalysed by aspartate kinase: Desaci_1157, Desaci_3527.
4-Phospho-L-aspartate <=> L-Aspartate 4-semialdehyde. L-Aspartate 4-semialdehyde + Orthophosphate + NADP+ <=> 4-Phospho-L-aspartate + NADPH + H+ (R02291, EC 1.2.1.11). Catalysed by aspartate-semialdehyde dehydrogenase: Desaci_3528.
L-Ribulose 5-phosphate <=> D-Xylulose 5-phosphate (R05850, EC 5.1.3.4). Catalysed by L-ribulose-5-phosphate 4-epimerase: Desaci_1050.
D-Fructose 6-phosphate <=> D-Fructose 1,6-bisphosphate. ATP + D-Fructose 6-phosphate <=> ADP + D-Fructose 1,6-bisphosphate (R00756, EC 2.7.1.11). Catalysed by 6-phosphofructokinase 1: Desaci_3087; ATP-dependent phosphofructokinase / diphosphate-dependent phosphofructokinase: Desaci_0927.
Adenylyl sulfate <=> 3'-Phosphoadenylyl sulfate. ATP + Adenylyl sulfate <=> ADP + 3'-Phosphoadenylyl sulfate (R00509, EC 2.7.1.25). Catalysed by adenylylsulfate kinase: Desaci_4402; bifunctional enzyme CysN/CysC: Desaci_4273.
Sulfite <=> Hydrogen sulfide. Hydrogen sulfide + 3 NADP+ + 3 H2O <=> Sulfite + 3 NADPH + 3 H+ (R00858, EC 1.8.1.2). Catalysed by anaerobic sulfite reductase subunit C: Desaci_0407; anaerobic sulfite reductase subunit A: Desaci_0405; anaerobic sulfite reductase subunit B: Desaci_0406.
Hydroxylamine <=> Nitrite. Hydroxylamine + H2O + 4 Ferricytochrome c <=> Nitrite + 4 Ferrocytochrome c + 5 H+ (R10164, EC 1.7.2.6). Catalysed by hydroxylamine dehydrogenase: Desaci_0102, Desaci_0818.
CO <=> Acetyl-CoA. Acetyl-CoA + Tetrahydrosarcinapterin <=> CoA + 5-Methyl-H4SPT + CO (R10219). Catalysed by acetyl-CoA decarbonylase/synthase, CODH/ACS complex subunit delta: Desaci_2970; acetyl-CoA decarbonylase/synthase, CODH/ACS complex subunit gamma: Desaci_2973.
Nitrite <=> Ammonia. Ammonia + 2 H2O + 6 Ferricytochrome c <=> Nitrite + 6 Ferrocytochrome c + 6 H+ (R05712, EC 1.7.2.2). Catalysed by cytochrome c nitrite reductase small subunit: Desaci_1093, Desaci_2176, Desaci_2676.
Thiosulfate <=> Tetrathionate. 2 Thiosulfate + Decylubiquinone <=> Tetrathionate + Decylubiquinol (R07177, EC 1.8.5.2). Catalysed by thiosulfate dehydrogenase (quinone) large subunit: Desaci_2386.
Nitric oxide <=> Nitrous oxide. 2 Nitric oxide + 2 Ferrocytochrome c + 2 H+ <=> Nitrous oxide + 2 Ferricytochrome c + H2O (R00294, EC 1.7.2.5). Catalysed by nitric oxide reductase subunit C: Desaci_0948; nitric oxide reductase subunit B: Desaci_0949.
Acetaldehyde <=> Acetate. Acetaldehyde + NAD+ + H2O <=> Acetate + NADH + H+ (R00710, EC 1.2.1.3). Catalysed by aldehyde dehydrogenase (NAD+): Desaci_3591.

The pathway described above: Microbial metabolism in diverse environments - Desulfosporosinus acidiphilus
KEGG pathway dai01120
Class: Pathway map
